One subsystem of AGORA2 Enterococcus faecalis B653, a genome-scale metabolic model of Enterococcus faecalis B653, version 2.01: 22 reactions and 15 genes.

1. 4-amino-4-deoxychorismate synthase, EC 2.6.1.85
   chorismate + L-glutamine → 4-amino-4-deoxychorismate + L-glutamate  (cytosol)
   MetaNetX MNXR30623

2. 4-aminobenzoate synthase, EC 4.1.3.38
   4-amino-4-deoxychorismate → 4-Aminobenzoate + H+ + Pyruvate  (cytosol)
   MetaNetX MNXR467

3. dihydropteroate synthase, EC 2.5.1.15
   2-Amino-4-hydroxy-6-hydroxymethyl-7,8-dihydropteridine + 4-Aminobenzoate → Dihydropteroate + H2O  (cytosol)
   Genes: WOQ_RS16260
   MetaNetX MNXR1587

4. dihydrofolate synthase, EC 6.3.2.12
   ATP + Dihydropteroate + L-glutamate → ADP + 7,8-Dihydrofolate + H+ + phosphate  (cytosol)
   Genes: 1169309.3.2262_11_19.peg
   MetaNetX MNXR32670

5. dihydrofolate reductase, EC 1.5.1.3
   7,8-Dihydrofolate + NADP+ ⇌ Folate + NADPH  (cytosol)
   Genes: WOQ_RS09425
   MetaNetX MNXR2269

6. Dihydrofolate Reductase, EC 1.5.1.3
   7,8-Dihydrofolate + H+ + NADPH ⇌ NADP+ + 5,6,7,8-Tetrahydrofolate  (cytosol)
   Genes: 1169309.3.1234_12.peg or 1169309.3.262_12.peg
   Rhea 15012; KEGG R00939; MetaNetX MNXR97401

7. TetrahydrofolateL-glutamate gamma-ligase (ADP-forming), EC 6.3.2.17
   ATP + L-glutamate + 5,6,7,8-Tetrahydrofolate → ADP + H+ + phosphate + Tetrahydrofolyl-[Glu](2)  (cytosol)
   Genes: 1169309.3.2262_11_19.peg
   MetaNetX MNXR82872

8. Formate-Tetrahydrofolate Ligase, EC 6.3.2.17
   ATP + Formate + 5,6,7,8-Tetrahydrofolate → 10-Formyltetrahydrofolate + ADP + phosphate  (cytosol)
   Genes: WOQ_RS10145
   MetaNetX MNXR2319

9. Folylpolyglutamate Synthetase (10Fthf), EC 6.3.2.17
   10-Formyltetrahydrofolate + ATP + 4 L-glutamate → 10-formyltetrahydrofolate-[Glu](5) + ADP + 3 H2O + H+ + phosphate  (cytosol)
   Genes: WOQ_RS14615 and WOQ_RS14615
   MetaNetX MNXR81305

10. Methenyltetrahydrofolate Cyclohydrolase, EC 3.5.4.9
   H2O + 5,10-Methenyltetrahydrofolate ⇌ 10-Formyltetrahydrofolate + H+  (cytosol)
   Genes: WOQ_RS10145 or (WOQ_RS06740 and WOQ_RS06740)
   Rhea 23703; KEGG R01655; MetaNetX MNXR101748

11. dihydropteroate synthase, EC 2.5.1.15
   2-Amino-4-hydroxy-6-hydroxymethyl-7,8-dihydropteridine diphosphate + 4-Aminobenzoate → Dihydropteroate + Diphosphate  (cytosol)
   Genes: 1169309.3.2590.peg
   MetaNetX MNXR69004

12. alkaline phosphatase (Dihydroneopterin), EC 3.1.3.1
   7,8-dihydroneopterin 3-triphosphate(4-) + 3 H2O → Dihydroneopterin + 2 H+ + 3 phosphate  (cytosol)
   Genes: WOQ_RS15065
   MetaNetX MNXR603

13. dihydroneopterin aldolase, EC 4.1.2.25
   Dihydroneopterin → 2-Amino-4-hydroxy-6-hydroxymethyl-7,8-dihydropteridine + glycolaldehyde  (cytosol)
   Genes: 1169309.3.2594_7.peg
   MetaNetX MNXR1567

14. 2-amino-4-hydroxy-6-hydroxymethyldihydropteridine diphosphokinase, EC 2.7.6.3
   2-Amino-4-hydroxy-6-hydroxymethyl-7,8-dihydropteridine + ATP → 2-Amino-4-hydroxy-6-hydroxymethyl-7,8-dihydropteridine diphosphate + AMP + H+  (cytosol)
   Genes: 1169309.3.2593.peg
   MetaNetX MNXR55638

15. Meso-diaminopimelate D-dehydrogenase, EC 1.4.1.16
   meso-2,6-Diaminoheptanedioate + H2O + NADP+ ⇌ H+ + L-2-Amino-6-oxopimelate + NADPH + Ammonium  (cytosol)
   Genes: 1169309.3.1164.peg
   MetaNetX MNXR93769

16. 5-Formethyltetrahydrofolate Cyclo-Ligase, EC 6.3.3.2
   5-formyltetrahydrofolate(2-) + ATP → ADP + 5,10-Methenyltetrahydrofolate + phosphate  (cytosol)
   Genes: WOQ_RS13945
   Rhea 10491; KEGG R02301; MetaNetX MNXR99668

17. Methylenetetrahydrofolate Dehydrogenase (NADP), EC 1.5.1.5
   5,10-Methylenetetrahydrofolate + NADP+ ⇌ 5,10-Methenyltetrahydrofolate + NADPH  (cytosol)
   Genes: WOQ_RS06740 and WOQ_RS06740
   Rhea 22815; KEGG R01220; MetaNetX MNXR101749

18. methylenetetrahydrofolate reductase NADPH2, EC 1.5.1.20
   5-Methyltetrahydrofolate + NADP+ ⇌ 2 H+ + 5,10-Methylenetetrahydrofolate + NADPH  (cytosol)
   MetaNetX MNXR3645

19. GTP 7, 8-8, 9-Dihydrolase, EC 3.5.4.16
   GTP + H2O → Formamidopyrimidine nucleoside triphosphate  (cytosol)
   Genes: WOQ_RS16270
   MetaNetX MNXR2834

20. Formamidopyrimidine Nucleoside Triphosphate 7, 8-8, 9-Dihydrolase, EC 3.5.4.16
   Formamidopyrimidine nucleoside triphosphate + H2O → 2,5-Diaminopyrimidine nucleoside triphosphate + Formate + H+  (cytosol)
   Genes: WOQ_RS16270
   MetaNetX MNXR85297

21. GTP 7, 8-8, 9-Dihydrolase, EC 3.5.4.16
   2,5-Diaminopyrimidine nucleoside triphosphate → 2,5-Diamino-6-(5-triphosphoryl-3,4-trihydroxy-2-oxopentyl)- amino-4-oxopyrimidine  (cytosol)
   Genes: WOQ_RS16270
   MetaNetX MNXR74388

22. 2-Amino-4-Hydroxy-6- (Erythro-1, 2, 3-Trihydroxypropyl) Dihydropteridine Triphosphate 7, 8-8, 9-Dihydrolase, EC 3.5.4.16
   7,8-dihydroneopterin 3-triphosphate(4-) + H2O → 2,5-Diamino-6-(5-triphosphoryl-3,4-trihydroxy-2-oxopentyl)- amino-4-oxopyrimidine  (cytosol)
   Genes: WOQ_RS16270
   MetaNetX MNXR74304

Subsystem: Folate metabolism